Peptidoglycan biosynthesis in Catenulispora acidiphila (strain DSM 44928 / NRRL B-24433 / NBRC 102108 / JCM 14897)
Subsystem of Path2Models BMID000000141740, a genome-scale metabolic model of Catenulispora acidiphila (strain DSM 44928 / NRRL B-24433 / NBRC 102108 / JCM 14897). It holds 16 reactions and 30 genes.
The model assigns no subsystems; reactions are grouped by the KEGG pathway of their KEGG reaction, so a group may be only a fragment of its pathway. Arrows are two-way because the pipeline did not curate directions.

1. UDP-N-acetylmuramoyl-L-alanyl-D-glutamyl-meso-2,6-diaminoheptanedioate:D-alanyl-D-alanine ligase(ADP-forming), EC 6.3.2.10, 6.3.2.15
   H(+) + UDP-N-acetylmuramoyl-L-alanyl-D-glutamyl-6-carboxy-L-lysyl-D-alanyl-D-alanine + ADP + phosphate <-> UDP-N-acetylmuramoyl-L-alanyl-D-gamma-glutamyl-meso-2,6-diaminoheptanedioate(4-) + ATP + D-alanyl-D-alanine  (intracellular)
   Genes: Caci_1658 or Caci_5795 or MetaCyc_GI6Z_1678_MONOMER or MetaCyc_GI6Z_5832_MONOMER

2. D-alanine:D-alanine ligase (ADP-forming), EC 6.3.2.4
   H(+) + D-alanyl-D-alanine + ADP + phosphate <-> 2 D-alanine zwitterion + ATP  (intracellular)
   Genes: Caci_8041 or Caci_9048 or MetaCyc_GI6Z_5830_MONOMER or MetaCyc_GI6Z_8094_MONOMER or MetaCyc_GI6Z_9118_MONOMER

3. UDP-N-acetylmuramoyl-L-alanyl-D-glutamyl-L-lysine:alanyl-D-alanine ligase (ADP-forming), EC 6.3.2.10
   H(+) + ADP + UDP-N-acetyl-alpha-D-muramoyl-L-alanyl-gamma-D-glutamyl-L-lysyl-D-alanyl-D-alanine + phosphate <-> ATP + D-alanyl-D-alanine + UDP-N-acetylmuramoyl-L-alanyl-D-gamma-glutamyl-L-lysine(3-)  (intracellular)
   Genes: Caci_1658 or Caci_5795

4. UDP-N-acetylmuramoyl-L-alanyl-D-glutamate:L-lysine gamma-ligase (ADP-forming), EC 6.3.2.7
   H(+) + ADP + UDP-N-acetylmuramoyl-L-alanyl-D-gamma-glutamyl-L-lysine(3-) + phosphate <-> ATP + L-lysinium(1+) + UDP-N-acetylmuramoyl-L-alanyl-D-glutamate(4-)  (intracellular)

5. UDP-N-acetylmuramoyl-L-alanyl-D-glutamate:(L)-meso-2,6-diaminoheptanedioate gamma-ligase (ADP-forming), EC 6.3.2.13
   H(+) + UDP-N-acetylmuramoyl-L-alanyl-D-gamma-glutamyl-meso-2,6-diaminoheptanedioate(4-) + ADP + phosphate <-> ATP + meso-2,6-diaminopimelic acid dizwitterion + UDP-N-acetylmuramoyl-L-alanyl-D-glutamate(4-)  (intracellular)
   Genes: Caci_1657 or MetaCyc_GI6Z_1677_MONOMER

6. UDP-N-acetylmuramoyl-L-alanine:D-glutamate ligase(ADP-forming), EC 6.3.2.9
   H(+) + ADP + phosphate + UDP-N-acetylmuramoyl-L-alanyl-D-glutamate(4-) <-> UDP-N-acetylmuramoyl-L-alaninate(3-) + ATP + D-glutamate  (intracellular)
   Genes: Caci_6119 or MetaCyc_GI6Z_6158_MONOMER

7. UDP-N-acetylmuramate:L-alanine ligase (ADP-forming), EC 6.3.2.8
   H(+) + UDP-N-acetylmuramoyl-L-alaninate(3-) + ADP + phosphate <-> ATP + L-alanine zwitterion + UDP-N-acetyl-alpha-D-muramate  (intracellular)
   Genes: Caci_6112 or MetaCyc_GI6Z_6151_MONOMER

8. UDP-N-acetylmuramate:NADP+ oxidoreductase, EC 1.1.1.158
   H(+) + NADH(2-) + UDP-N-acetyl-3-O-(1-carboxylatovinyl)-alpha-D-glucosamine <-> UDP-N-acetyl-alpha-D-muramate + NAD(+)  (intracellular)
   Genes: Caci_0900

9. UDP-N-acetylmuramate:NADP+ oxidoreductase, EC 1.1.1.158
   H(+) + UDP-N-acetyl-3-O-(1-carboxylatovinyl)-alpha-D-glucosamine + NADPH <-> NADP(+) + UDP-N-acetyl-alpha-D-muramate  (intracellular)
   Genes: Caci_0900 or MetaCyc_GI6Z_910_MONOMER

10. undecaprenyl-diphosphate phosphohydrolase, EC 3.6.1.27
   H2O + Undecaprenyl diphosphate <-> H(+) + ditrans,octacis-undecaprenyl phosphate + phosphate  (intracellular)
   Genes: Caci_7544 or MetaCyc_GI6Z_7589_MONOMER

11. UDPMurAc(oyl-L-Ala-D-gamma-Glu-L-Lys-D-Ala-D-Ala):undecaprenyl-phosphate phospho-N-acetylmuramoyl-pentapeptide-transferase, EC 2.7.8.13
   undecaprenyldiphosphonato-N-acetylmuramoyl-L-alanyl-D-gamma-glutamyl-L-lysyl-D-alanyl-D-alanine + UMP(2-) <-> UDP-N-acetyl-alpha-D-muramoyl-L-alanyl-gamma-D-glutamyl-L-lysyl-D-alanyl-D-alanine + ditrans,octacis-undecaprenyl phosphate  (intracellular)
   Genes: Caci_1374 or Caci_1659

12. UDP-N-acetylmuramoyl-L-alanyl-gamma-D-glutamyl-meso-2,6-diaminopimeloyl-D-alanyl-D-alanine:undecaprenyl-phosphate phospho-N-acetylmuramoyl-pentapeptide-transferase, EC 2.7.8.13
   UDP-N-acetylmuramoyl-L-alanyl-D-glutamyl-6-carboxy-L-lysyl-D-alanyl-D-alanine + ditrans,octacis-undecaprenyl phosphate <-> N-acetylmuramoyl-L-alanyl-D-glutamyl-meso-2,6-diaminopimelyl-D-alanyl-D-alanine-diphosphoundecaprenol + UMP(2-)  (intracellular)
   Genes: Caci_1374 or Caci_1659 or MetaCyc_GI6Z_1389_MONOMER or MetaCyc_GI6Z_1679_MONOMER

13. UDP-N-acetyl-D-glucosamine:undecaprenyl-diphospho-N-acetylmuramoyl-L-alanyl-gamma-D-glutamyl-meso-2,6-diaminopimeloyl-D-alanyl-D-alanine 4-beta-N-acetylglucosaminlytransferase, EC 2.4.1.227
   H(+) + N-acetylmuramoyl-L-alanyl-D-glutamyl-meso-2,6-diaminopimelyl-D-alanyl-D-alanine-diphosphoundecaprenyl-N-acetylglucosamine + UDP <-> N-acetylmuramoyl-L-alanyl-D-glutamyl-meso-2,6-diaminopimelyl-D-alanyl-D-alanine-diphosphoundecaprenol + UDP-N-acetyl-alpha-D-glucosamine(2-)  (intracellular)
   Genes: Caci_6113 or MetaCyc_GI6Z_6152_MONOMER

14. Phosphoenolpyruvate:UDP-N-acetyl-D-glucosamine 1-carboxyvinyl-transferase, EC 2.5.1.7
   UDP-N-acetyl-alpha-D-glucosamine(2-) + phosphoenolpyruvate <-> UDP-N-acetyl-3-O-(1-carboxylatovinyl)-alpha-D-glucosamine + phosphate  (intracellular)
   Genes: Caci_1223 or Caci_1470 or MetaCyc_GI6Z_1235_MONOMER or MetaCyc_GI6Z_1486_MONOMER

15. UDP-N-acetyl-D-glucosamine:N-acetyl-alpha-D-muramyl(oyl-L-Ala-gamma-D-Glu-L-Lys-D-Ala-D-Ala)-diphosphoundecaprenol 4-beta-N-acetylglucosaminlytransferase, EC 2.4.1.227
   H(+) + undecaprenyldiphosphonato-N-acetyl-(N-acetylglucosaminyl)muramoyl-L-alanyl-gamma-D-glutamyl-L-lysyl-D-alanyl-D-alanine + UDP <-> undecaprenyldiphosphonato-N-acetylmuramoyl-L-alanyl-D-gamma-glutamyl-L-lysyl-D-alanyl-D-alanine + UDP-N-acetyl-alpha-D-glucosamine(2-)  (intracellular)
   Genes: Caci_6113 or MetaCyc_GI6Z_6152_MONOMER

16. [poly-N-acetyl-D-glucosaminyl-(1->4)-(N-acetyl-D-muramoylpentapeptide)]-diphosphoundecaprenol:[N-acetyl-D-glucosaminyl-(1->4)-N-acetyl-D-muramoylpentapeptide]-diphosphoundecaprenol polysaccharidetransferase, EC 2.4.1.129
   [GlcNAc-(1->4)-Mur2Ac(oyl-L-Ala-g-D-Glu-A2pm-D-Ala-D-Ala)]n-diphosphoundecaprenol + Undecaprenyl diphosphate <-> [GlcNAc-(1->4)-Mur2Ac(oyl-L-Ala-g-D-Glu-A2pm-D-Ala-D-Ala)]n-diphosphoundecaprenol + N-acetylmuramoyl-L-alanyl-D-glutamyl-meso-2,6-diaminopimelyl-D-alanyl-D-alanine-diphosphoundecaprenyl-N-acetylglucosamine  (intracellular)
   Genes: Caci_0037

Genes: Caci_1658, Caci_5795, MetaCyc_GI6Z_1678_MONOMER, MetaCyc_GI6Z_5832_MONOMER, Caci_1657, MetaCyc_GI6Z_1677_MONOMER, Caci_6112, MetaCyc_GI6Z_6151_MONOMER, Caci_6119, MetaCyc_GI6Z_6158_MONOMER, Caci_8041, Caci_9048, MetaCyc_GI6Z_5830_MONOMER, MetaCyc_GI6Z_8094_MONOMER, MetaCyc_GI6Z_9118_MONOMER, Caci_1223, Caci_1470, MetaCyc_GI6Z_1235_MONOMER, MetaCyc_GI6Z_1486_MONOMER, Caci_0900, MetaCyc_GI6Z_910_MONOMER, Caci_7544, MetaCyc_GI6Z_7589_MONOMER, Caci_6113, MetaCyc_GI6Z_6152_MONOMER, Caci_1374, Caci_1659, MetaCyc_GI6Z_1389_MONOMER, MetaCyc_GI6Z_1679_MONOMER, Caci_0037